One subsystem of model_modified (SysBioChalmers/EnzymeConstrained_humanModels), a genome-scale metabolic model of Homo sapiens: 8 reactions and 24 genes.

1. HMR_0703, EC 1.2.1.2
   2 H+ + 2 NADPH + palmitoyl-CoA → CoA + hexadecanol + 2 NADP+  (peroxisome)
   Genes: FAR2 or FAR1

2. HMR_7598, EC 3.1.3.4
   2-acyl-1-alkyl-sn-glycero-3-phosphate + H2O → 1-alkyl-2-acylglycerol + Pi  (cytosol)
   Genes: PLPP1 or LPIN2 or PLPPR2 or LPIN3 or LPIN1 or PLPP5 or PLPP3

3. HMR_7600, EC 2.7.8.2
   1-alkyl-2-acylglycerol + CDP-choline → 1-radyl-2-acyl-sn-glycero-3-phosphocholine + CMP  (cytosol)
   Genes: CHPT1 or CEPT1

4. HMR_7615, EC 3.1.1.4
   1-radyl-2-acyl-sn-glycero-3-phosphocholine + H2O → 1-organyl-2-lyso-sn-glycero-3-phosphocholine + fatty acid-LD-TG2 pool  (cytosol)
   Genes: PLA2G4C or PLA2G12A or PLA2G12B or JMJD7-PLA2G4B or PLA2G1B or PLAAT3 or PLA2G6 or PLA2G2A

5. HMR_7614, EC 2.3.1.23
   1-organyl-2-lyso-sn-glycero-3-phosphocholine + acyl-CoA-LD-TG2 pool → 1-radyl-2-acyl-sn-glycero-3-phosphocholine + CoA  (cytosol)
   Genes: LPCAT2 or LPCAT3 or LPCAT1 or LPCAT4

6. HMR_7604, EC 2.7.8.1
   1-alkenyl-2-acylglycerol + CDP-ethanolamine ⇌ CMP + O-1-alk-1-enyl-2-acyl-sn-glycero-3-phosphoethanolamine  (cytosol)
   Genes: CEPT1 or SELENOI

7. HMR_7603, EC 3.1.1.4
   H2O + O-1-alk-1-enyl-2-acyl-sn-glycero-3-phosphoethanolamine → 1-(1-alkenyl)-sn-glycero-3-phosphoethanolamine + fatty acid-LD-TG2 pool  (cytosol)
   Genes: PLA2G4C or PLA2G12A or PLA2G12B or JMJD7-PLA2G4B or PLA2G1B or PLAAT3 or PLA2G6 or PLA2G2A

8. HMR_7602, EC 2.3.1.23
   1-(1-alkenyl)-sn-glycero-3-phosphoethanolamine + acyl-CoA-LD-TG2 pool → CoA + O-1-alk-1-enyl-2-acyl-sn-glycero-3-phosphoethanolamine  (cytosol)
   Genes: LPCAT2 or LPCAT3 or LPCAT1 or LPCAT4

Subsystem: Ether lipid metabolism